Phenylalanine metabolism in Rhodospirillum centenum (strain ATCC 51521 / SW)
Subsystem of Path2Models BMID000000141563, a genome-scale metabolic model of Rhodospirillum centenum (strain ATCC 51521 / SW). It holds 19 reactions and 23 genes.
The model assigns no subsystems; reactions are grouped by the KEGG pathway of their KEGG reaction, so a group may be only a fragment of its pathway. Arrows are two-way because the pipeline did not curate directions.

1. Phenylpyruvate:oxygen oxidoreductase (hydroxylating,decarboxylating) (MNXR4405_i), EC 1.13.11.27
   CO(2) + (2-hydroxyphenyl)acetate ⇌ keto-phenylpyruvate + dioxygen  (intracellular)
   Genes: RC1_3343 or MetaCyc_GHCM_3319_MONOMER

2. Phenethylamine:oxygen oxidoreductase (deaminating) (MNXR4149_i), EC 1.4.3.21, 1.4.3.22, 1.4.3.4, 1.4.3.6
   H2O + dioxygen + phenylethylamine ⇌ NH4(+) + hydrogen peroxide + phenylacetaldehyde  (intracellular)
   Genes: RC1_3921 or MetaCyc_GHCM_3896_MONOMER

3. L-phenylalanine:NAD+ oxidoreductase (deaminating) (MNXR7121_i), EC 1.4.1.20, 1.4.1.9
   H2O + NAD(+) + L-phenylalanine ⇌ H(+) + NADH(2-) + NH4(+) + keto-phenylpyruvate  (intracellular)
   Genes: RC1_1880 or RC1_4085

4. (S)-3-hydroxyacyl-CoA:NAD+ oxidoreductase (MNXR60328_i), EC 1.1.1.157, 1.1.1.35
   H(+) + NADH(2-) + 3-oxoadipyl-CoA(5-) ⇌ 3-hydroxyadipyl-CoA + NAD(+)  (intracellular)
   Genes: RC1_4107 or RC1_1743 or MetaCyc_GHCM_1927_MONOMER or MetaCyc_GHCM_2383_MONOMER or MetaCyc_GHCM_534_MONOMER or MetaCyc_GHCM_1723_MONOMER

5. (3S)-3-hydroxyacyl-CoA hydro-lyase (MNXR60329_i), EC 4.2.1.17
   H2O + 2,3-didehydroadipoyl-CoA ⇌ 3-hydroxyadipyl-CoA  (intracellular)
   Genes: RC1_1348 or RC1_1463 or RC1_3054 or RC1_1743

6. Phenylethylalcohol:NAD+ oxidoreductase (MNXR15084_i), EC 1.1.1.1, 1.1.1.90
   H(+) + NADH(2-) + phenylacetaldehyde ⇌ 2-phenylethanol + NAD(+)  (intracellular)
   Genes: MetaCyc_GHCM_259_MONOMER or MetaCyc_GHCM_1362_MONOMER

7. acetaldehyde:NAD+ oxidoreductase (CoA-acetylating) (MNXR353_i), EC 1.2.1.10
   H(+) + NADH(2-) + acetyl-CoA(4-) ⇌ CoA + acetaldehyde + NAD(+)  (intracellular)

8. L-Phenylalanine:oxygen oxidoreductase (deaminating) (MNXR10200_i), EC 1.4.3.2
   H2O + dioxygen + L-phenylalanine ⇌ NH4(+) + keto-phenylpyruvate + hydrogen peroxide  (intracellular)
   Genes: RC1_1880 or RC1_4085

9. L-Phenylalanine:2-oxoglutarate aminotransferase (MNXR32168_i), EC 2.6.1.1, 2.6.1.24, 2.6.1.42, 2.6.1.5, 2.6.1.57, 2.6.1.58, 2.6.1.60, 2.6.1.7, 2.6.1.9
   2-oxoglutarate + L-phenylalanine ⇌ keto-phenylpyruvate + L-glutamate  (intracellular)
   Genes: RC1_4085 or RC1_1880 or MetaCyc_GHCM_1860_MONOMER

10. D-Phenylalanine:2-oxoglutarate aminotransferase (MNXR14849_i), EC 2.6.1.21
   2-oxoglutarate + D-phenylalanine zwitterion ⇌ keto-phenylpyruvate + D-glutamate  (intracellular)
   Genes: RC1_0133

11. L-phenylalanine:pyruvate aminotransferase (MNXR8072_i), EC 2.6.1.58
   pyruvate + L-phenylalanine ⇌ keto-phenylpyruvate + L-alanine zwitterion  (intracellular)
   Genes: RC1_1880 or RC1_4085

12. L-Phenylalanine,tetrahydrobiopterin:oxygen oxidoreductase (4-hydroxylating) (MNXR4243_i), EC 1.14.16.1
   5,6,7,8-tetrahydrobiopterin + dioxygen + L-phenylalanine ⇌ H2O + D-erythro-7,8-dihydrobiopterin + L-tyrosine zwitterion  (intracellular)
   Genes: RC1_3346

13. phenylacetyl-CoA:oxygen oxidoreductase (1,2-epoxidizing) (MNXR19040_i), EC 1.14.13.149
   H2O + 2-(1,2-epoxy-1,2-dihydrophenyl)acetyl-CoA + NADP(+) ⇌ H(+) + dioxygen + phenylacetyl-CoA(4-) + NADPH  (intracellular)

14. Phenylacetate:CoA ligase (MNXR4073_i), EC 6.2.1.-, 6.2.1.30
   diphosphate(3-) + AMP + phenylacetyl-CoA(4-) ⇌ CoA + ATP + phenylacetate  (intracellular)

15. N-Benzoylglycine amidohydrolase (MNXR3787_i), EC 3.5.1.32
   benzoate + glycine ⇌ N-benzoylglycine + H2O  (intracellular)
   Genes: RC1_1002

16. Succinyl-CoA:acetyl-CoA C-acyltransferase (MNXR209_i), EC 2.3.1.-, 2.3.1.16, 2.3.1.174
   CoA + 3-oxoadipyl-CoA(5-) ⇌ acetyl-CoA(4-) + succinyl-CoA(5-)  (intracellular)
   Genes: RC1_1948

17. 2-oxepin-2(3H)-ylideneacetyl-CoA hydrolyase (MNXR61239_i), EC 3.7.1.16
   H2O + oxepin-CoA ⇌ 3-oxo-5,6-dehydrosuberyl-CoA semialdehyde  (intracellular)

18. 3-oxo-5,6-dehydrosuberyl-CoA semialdehyde:NADP+ oxidoreductase (MNXR61234_i), EC 1.17.1.7
   H2O + 3-oxo-5,6-dehydrosuberyl-CoA semialdehyde + NADP(+) ⇌ 2 H(+) + 3-oxo-5,6-dehydrosuberyl-CoA + NADPH  (intracellular)

19. 2-(1,2-epoxy-1,2-dihydrophenyl)acetyl-CoA isomerase (MNXR19039_i), EC 5.3.3.18
   oxepin-CoA ⇌ 2-(1,2-epoxy-1,2-dihydrophenyl)acetyl-CoA  (intracellular)
   Genes: MetaCyc_GHCM_2670_MONOMER

Genes: RC1_3921, MetaCyc_GHCM_3896_MONOMER, RC1_3343, MetaCyc_GHCM_3319_MONOMER, RC1_4085, RC1_1880, MetaCyc_GHCM_1860_MONOMER, RC1_0133, RC1_1002, RC1_3346, RC1_1348, RC1_1463, RC1_3054, RC1_1743, RC1_4107, MetaCyc_GHCM_1927_MONOMER, MetaCyc_GHCM_2383_MONOMER, MetaCyc_GHCM_534_MONOMER, MetaCyc_GHCM_1723_MONOMER, RC1_1948, MetaCyc_GHCM_2670_MONOMER, MetaCyc_GHCM_259_MONOMER, MetaCyc_GHCM_1362_MONOMER